1080 (emmaatlls/git_repository_emma): Inorganic Ion Transport and Metabolism
Organism: an organism or community that the file does not name
56 reactions and 82 genes.
The model file names no subsystems; reactions are grouped by the subsystem or pathway that their identifiers have in BiGG, VMH, KEGG or MetaCyc, so a group may be only a fragment of its pathway.

reaction | equation | compartment | EC | gene rule | PMID
CA2t3pp: Calcium (Ca+2) transport out via proton antiport (periplasm) | Calcium [cytosol] + H+ [periplasm] -> Calcium [periplasm] + H+ [cytosol] | several | - | NOCFIE_02870 | -
CU2abcpp: Copper (Cu+2) ABC transporter (periplasm) | ATP [cytosol] + Copper [cytosol] + H2O [cytosol] -> ADP [cytosol] + Copper [periplasm] + H+ [cytosol] + Phosphate [cytosol] | several | 3.6.3.4 | NOCFIE_02853 | -
FDMO: FMNH2-dependent monooxygenase | Reduced FMN + Isethionic acid + O2 -> FMN C17H19N4O9P + Glycolaldehyde + H2O + H+ + Sulfite | cytosol | 1.14.14.5 | NOCFIE_00341 or NOCFIE_02866 or NOCFIE_02922 | -
FDMO2: FMNH2-dependent monooxygenase (methanesulfonate) | Reduced FMN + Methanesulfonate + O2 -> Formaldehyde + FMN C17H19N4O9P + H2O + H+ + Sulfite | cytosol | 1.14.14.34, 1.14.14.5 | NOCFIE_02922 | -
FDMO3: FMNH2-dependent monooxygenase (ethanesulfonate) | Ethanesulfonate + Reduced FMN + O2 -> Acetaldehyde + FMN C17H19N4O9P + H2O + H+ + Sulfite | cytosol | - | NOCFIE_02922 | -
FDMO4: FMNH2-dependent monooxygenase (butanesulfonate) | Butanesulfonate + Reduced FMN + O2 -> Butanal + FMN C17H19N4O9P + H2O + H+ + Sulfite | cytosol | 1.14.14.5 | NOCFIE_02922 | -
FDMO6: FMNH2-dependent monooxygenase (sulfoacetate) | Reduced FMN + O2 + Sulfoacetate -> FMN C17H19N4O9P + Glyoxylate + H2O + H+ + Sulfite | cytosol | - | NOCFIE_02922 | -
FE3DCITR5: Ferric-dicitrate reductase via nadph | 2 Fe(III)dicitrate + NADPH -> 4 Citrate + 2 Fe2+ + H+ + NADP+ | cytosol | - | NOCFIE_02170 | -
FE2t3pp: Iron (Fe+2) transport out via proton antiport (periplasm) | Fe2+ [cytosol] + H+ [periplasm] -> Fe2+ [periplasm] + H+ [cytosol] | several | - | NOCFIE_01077 | -
FE2abcpp: Iron (II) transport via ABC system (periplasm) | ATP [cytosol] + Fe2+ [periplasm] + H2O [cytosol] -> ADP [cytosol] + Fe2+ [cytosol] + H+ [cytosol] + Phosphate [cytosol] | several | - | NOCFIE_00498 or NOCFIE_00627 or NOCFIE_01940 or (NOCFIE_02847 and NOCFIE_02848 and NOCFIE_02849 and NOCFIE_02850) | -
FEROpp: Ferroxidase | 4 Fe2+ + 4 H+ + O2 -> 4 Iron (Fe3+) + 2 H2O | periplasm | 1.16.3.1 | NOCFIE_02257 | -
FE3abcpp: Iron (III) transport via ABC system (periplasm to cytoplasm) | ATP [cytosol] + Iron (Fe3+) [periplasm] + H2O [cytosol] -> ADP [cytosol] + Iron (Fe3+) [cytosol] + H+ [cytosol] + Phosphate [cytosol] | several | 3.6.3.30 | NOCFIE_00334 or NOCFIE_02548 or NOCFIE_03394 or (NOCFIE_01373 and NOCFIE_03394) | -
FE3DCITabcpp: Iron transport from ferric-dicitrate via ABC system (periplasm) | ATP [cytosol] + Fe(III)dicitrate [periplasm] + H2O [cytosol] -> ADP [cytosol] + 2 Citrate [cytosol] + Iron (Fe3+) [cytosol] + H+ [cytosol] + Phosphate [cytosol] | several | - | NOCFIE_00951 or NOCFIE_01447 or NOCFIE_03169 or (NOCFIE_02575 and NOCFIE_02576 and NOCFIE_02577) | -
FE3HOXexs: Fe(III) hydroxamate Fe-loading reaction (spontaneaous) | Iron (Fe3+) + Fe(III)hydoxamate, unloaded -> Fe(III)hydroxamate | extracellular space | - | none (spontaneous) | -
FEENTERabcpp: Fe-enterobactin transport via ABC system (periplasm) | ATP [cytosol] + Fe-enterobactin [periplasm] + H2O [cytosol] -> ADP [cytosol] + Fe-enterobactin [cytosol] + H+ [cytosol] + Phosphate [cytosol] | several | 3.6.3.34 | (NOCFIE_00415 and NOCFIE_03289 and NOCFIE_03911) or (NOCFIE_01363 and NOCFIE_03281 and NOCFIE_03911 and NOCFIE_03912) or (NOCFIE_03281 and NOCFIE_03289 and NOCFIE_03911 and NOCFIE_03912) | -
FEENTERR4: Fe-enterobactin reduction via nadph | 2 Fe-enterobactin + NADPH -> 2 Enterochelin + 2 Fe2+ + H+ + NADP+ | cytosol | - | NOCFIE_02170 | -
FEENTERtex: Enterochelin transport (secretion periplasm) | Enterochelin [periplasm] + H+ [periplasm] -> Enterochelin [extracellular space] + H+ [cytosol] | several | - | NOCFIE_03204 or NOCFIE_04081 | -
FEENTERexs: Enterobactin Fe(III) binding (spontaneous) | Enterochelin + Iron (Fe3+) -> Fe-enterobactin | extracellular space | - | none (spontaneous) | -
HG2abcpp: Mercury (Hg+2) ABC transporter (periplasm) | ATP [cytosol] + H2O [cytosol] + Mercury charged 2 [cytosol] -> ADP [cytosol] + H+ [cytosol] + Mercury charged 2 [periplasm] + Phosphate [cytosol] | several | - | NOCFIE_02853 | -
HG2t3pp: Mercury (Hg+2) transport out via proton antiport (periplasm) | H+ [periplasm] + Mercury charged 2 [cytosol] -> H+ [cytosol] + Mercury charged 2 [periplasm] | several | - | NOCFIE_01077 | -
MG2tpp: Magnesium (+2) transport in via diffusion | Magnesium [periplasm] -> Magnesium [cytosol] | several | - | NOCFIE_03584 or NOCFIE_04476 | -
MOBDabcpp: Molybdate transport via ABC system (periplasm) | ATP [cytosol] + H2O [cytosol] + Molybdate [periplasm] -> ADP [cytosol] + H+ [cytosol] + Molybdate [cytosol] + Phosphate [cytosol] | several | 3.6.3.29 | (NOCFIE_02291 and NOCFIE_02292) or (NOCFIE_03272 and NOCFIE_04487 and NOCFIE_04488) or (NOCFIE_03266 and NOCFIE_03270 and NOCFIE_03271 and NOCFIE_03272) or (NOCFIE_03266 and NOCFIE_03272 and NOCFIE_04487 and NOCFIE_04488) or (NOCFIE_03272 and NOCFIE_04486 and NOCFIE_04487 and NOCFIE_04488) | -
NAt3pp: Sodium transport out via proton antiport (cytoplasm to periplasm) | H+ [periplasm] + Sodium [cytosol] -> H+ [cytosol] + Sodium [periplasm] | several | - | NOCFIE_02670 or NOCFIE_02870 or NOCFIE_03993 | -
NH4tpp: Ammonia reversible transport (periplasm) | Ammonium [periplasm] <-> Ammonium [cytosol] | several | - | NOCFIE_01739 (can also be spontaneous) | -
O2tpp: O2 transport via diffusion (periplasm) | O2 [periplasm] <-> O2 [cytosol] | several | - | none (spontaneous) | -
PItpp: Phosphate export via facillated diffusion (periplasm) | Phosphate [cytosol] -> Phosphate [periplasm] | several | - | NOCFIE_00293 | -
PIuabcpp: Phosphate transport via ABC system (uptake, periplasm) | ATP [cytosol] + H2O [cytosol] + Phosphate [periplasm] -> ADP [cytosol] + H+ [cytosol] + 2 Phosphate [cytosol] | several | 3.6.3.27 | NOCFIE_03637 or (NOCFIE_03637 and NOCFIE_03640) | -
SALCHS4FEabcpp: Salmochelin S4 Fe III transport via ABC system periplasm | ATP [cytosol] + H2O [cytosol] + Salmochelin-S4-Fe-III [periplasm] -> ADP [cytosol] + H+ [cytosol] + Phosphate [cytosol] + Salmochelin-S4-Fe-III [cytosol] | several | - | (NOCFIE_00415 and NOCFIE_03289 and NOCFIE_03911) or (NOCFIE_03281 and NOCFIE_03289 and NOCFIE_03911 and NOCFIE_03912) | -
SALCHS4FER1: Salmochelin S4 Fe III reduction Fe III unloading | FADH2 + 2 Salmochelin-S4-Fe-III -> FAD + 2 Fe2+ + 4 H+ + 2 Salmochelin-S4 | cytosol | - | - | -
SALCHS4tex: Salmochelin S4 transport secretion periplasm | H+ [periplasm] + Salmochelin-S4 [periplasm] -> H+ [cytosol] + Salmochelin-S4 [extracellular space] | several | - | - | -
SELabcpp: Selenatenate transport via ABC system (periplasm) | ATP [cytosol] + H2O [cytosol] + Selenate [periplasm] -> ADP [cytosol] + H+ [cytosol] + Phosphate [cytosol] + Selenate [cytosol] | several | - | (NOCFIE_01172 and NOCFIE_02578 and NOCFIE_02580) or (NOCFIE_02923 and NOCFIE_02924 and NOCFIE_02925) or (NOCFIE_03266 and NOCFIE_03270 and NOCFIE_03271 and NOCFIE_03272) or (NOCFIE_03266 and NOCFIE_03270 and NOCFIE_03272 and NOCFIE_04486) or (NOCFIE_03266 and NOCFIE_03272 and NOCFIE_04487 and NOCFIE_04488) or (NOCFIE_03272 and NOCFIE_04486 and NOCFIE_04487 and NOCFIE_04488) | -
SELtpp: Selenate transport via proton symport (periplasm) | 2 H+ [periplasm] + Selenate [periplasm] -> 2 H+ [cytosol] + Selenate [cytosol] | several | - | NOCFIE_03272 and NOCFIE_04486 and NOCFIE_04487 and NOCFIE_04488 | -
SLNTabcpp: Selenite ABC transporter (periplasm) | ATP [cytosol] + H2O [cytosol] + Selenite [periplasm] -> ADP [cytosol] + H+ [cytosol] + Phosphate [cytosol] + Selenite [cytosol] | several | - | (NOCFIE_03266 and NOCFIE_03272 and NOCFIE_04487 and NOCFIE_04488) or (NOCFIE_03272 and NOCFIE_04486 and NOCFIE_04487 and NOCFIE_04488) | -
SLNTtpp: Selenite transport via proton symport (periplasm) | H+ [periplasm] + Selenite [periplasm] -> H+ [cytosol] + Selenite [cytosol] | several | - | NOCFIE_03272 and NOCFIE_04486 and NOCFIE_04487 and NOCFIE_04488 | -
SULabcpp: Sulfate transport via ABC system (periplasm) | ATP [cytosol] + H2O [cytosol] + Sulfate [periplasm] -> ADP [cytosol] + H+ [cytosol] + Phosphate [cytosol] + Sulfate [cytosol] | several | 3.6.3.25 | NOCFIE_03272 or (NOCFIE_03272 and NOCFIE_04487 and NOCFIE_04488) or (NOCFIE_03266 and NOCFIE_03270 and NOCFIE_03271 and NOCFIE_03272) or (NOCFIE_03266 and NOCFIE_03272 and NOCFIE_04487 and NOCFIE_04488) or (NOCFIE_03270 and NOCFIE_03271 and NOCFIE_03272 and NOCFIE_04486) or (NOCFIE_03272 and NOCFIE_04486 and NOCFIE_04487 and NOCFIE_04488) | -
TSULabcpp: Thiosulfate transport via ABC system (periplasm) | ATP [cytosol] + H2O [cytosol] + Thiosulfate [periplasm] -> ADP [cytosol] + H+ [cytosol] + Phosphate [cytosol] + Thiosulfate [cytosol] | several | 3.6.3.25 | (NOCFIE_03272 and NOCFIE_04487 and NOCFIE_04488) or (NOCFIE_03266 and NOCFIE_03270 and NOCFIE_03271 and NOCFIE_03272) or (NOCFIE_03266 and NOCFIE_03272 and NOCFIE_04487 and NOCFIE_04488) or (NOCFIE_03270 and NOCFIE_03271 and NOCFIE_03272 and NOCFIE_04486) or (NOCFIE_03272 and NOCFIE_04486 and NOCFIE_04487 and NOCFIE_04488) | -
CD2abcpp: Cadmium (Cd+2) ABC transporter (periplasm) | ATP [cytosol] + Cadmium [cytosol] + H2O [cytosol] -> ADP [cytosol] + Cadmium [periplasm] + H+ [cytosol] + Phosphate [cytosol] | several | 3.6.3.3, 3.6.3.46 | NOCFIE_02853 | -
CD2tpp: Cadmium (+2) transport in via permease (no H+) | Cadmium [periplasm] -> Cadmium [cytosol] | several | - | - | -
CD2t3pp: Cadmium (Cd+2) transport out via proton antiport (periplasm) | Cadmium [cytosol] + H+ [periplasm] -> Cadmium [periplasm] + H+ [cytosol] | several | - | NOCFIE_01077 or NOCFIE_01795 | -
COBALT2abcpp: Cobalt (Co+2) ABC transporter (periplasm) | ATP [cytosol] + Co2+ [cytosol] + H2O [cytosol] -> ADP [cytosol] + Co2+ [periplasm] + H+ [cytosol] + Phosphate [cytosol] | several | - | NOCFIE_02853 | -
COBALT2tpp: Cobalt transport in via permease (no H+) | Co2+ [periplasm] -> Co2+ [cytosol] | several | - | NOCFIE_03584 | -
COBALT2t3pp: Cobalt (Co+2) transport out via proton antiport (periplasm) | Co2+ [cytosol] + H+ [periplasm] -> Co2+ [periplasm] + H+ [cytosol] | several | - | NOCFIE_01077 or NOCFIE_01795 | -
Cobalt2abcppI: Cobalt II transport via ABC system periplasm I | ATP [cytosol] + Co2+ [periplasm] + H2O [cytosol] -> ADP [cytosol] + Co2+ [cytosol] + H+ [cytosol] + Phosphate [cytosol] | several | - | NOCFIE_03659 | -
Kabcpp: Potassium ABC transporter (periplasm) | ATP [cytosol] + H2O [cytosol] + Potassium [periplasm] -> ADP [cytosol] + H+ [cytosol] + Potassium [cytosol] + Phosphate [cytosol] | several | 3.6.3.10, 3.6.3.12 | NOCFIE_00684 or (NOCFIE_00686 and NOCFIE_00687) | -
Kt3pp: Potassium transport out via proton antiport (periplasm) | H+ [periplasm] + Potassium [cytosol] -> H+ [cytosol] + Potassium [periplasm] | several | - | NOCFIE_02160 or NOCFIE_02670 or NOCFIE_02870 or NOCFIE_03662 or NOCFIE_03993 or (NOCFIE_02128 and NOCFIE_02129 and NOCFIE_02130 and NOCFIE_02131 and NOCFIE_02132 and NOCFIE_02133) | -
Kt2pp: Potassium transport in via proton symport (periplasm) | H+ [periplasm] + Potassium [periplasm] -> H+ [cytosol] + Potassium [cytosol] | several | - | NOCFIE_03792 | -
MN2t3pp: Manganese (Mn+2) transport out via proton antiport (periplasm) | H+ [periplasm] + Manganese [cytosol] -> H+ [cytosol] + Manganese [periplasm] | several | - | NOCFIE_01077 or NOCFIE_01795 | -
MNabc_1: Manganese Mn2 transport via ABC system periplasm | ATP [cytosol] + H2O [cytosol] + Manganese [periplasm] -> ADP [cytosol] + H+ [cytosol] + Manganese [cytosol] + Phosphate [cytosol] | several | 3.6.3.35 | NOCFIE_01373 or (NOCFIE_02847 and NOCFIE_02848 and NOCFIE_02849) or (NOCFIE_02847 and NOCFIE_02848 and NOCFIE_02849 and NOCFIE_02850) | -
NI2abcpp: Nickle (Ni+2) ABC transporter (periplasm) | ATP [cytosol] + H2O [cytosol] + Nickel [cytosol] -> ADP [cytosol] + H+ [cytosol] + Nickel [periplasm] + Phosphate [cytosol] | several | 3.6.3.24 | NOCFIE_02853 | -
NI2tpp: Nickel (+2) transport in via permease (no H+) | Nickel [periplasm] -> Nickel [cytosol] | several | - | NOCFIE_03584 | -
NI2t3pp: Nickle (Ni+2) transport out via proton antiport (periplasm) | H+ [periplasm] + Nickel [cytosol] -> H+ [cytosol] + Nickel [periplasm] | several | - | NOCFIE_01077 or NOCFIE_01795 | -
NI2uabcpp: Nickel transport via ABC system (uptake, periplasm) | ATP [cytosol] + H2O [cytosol] + Nickel [periplasm] -> ADP [cytosol] + H+ [cytosol] + Nickel [cytosol] + Phosphate [cytosol] | several | 3.6.3.24 | (NOCFIE_00168 and NOCFIE_04682) or (NOCFIE_00813 and NOCFIE_04682) or (NOCFIE_00399 and NOCFIE_00400 and NOCFIE_03295) or (NOCFIE_00715 and NOCFIE_01127 and NOCFIE_04606) or (NOCFIE_00813 and NOCFIE_03295 and NOCFIE_04682) | -
ZN2abcpp: Zinc (Zn+2) ABC transporter, efflux (periplasm) | ATP [cytosol] + H2O [cytosol] + Zinc [cytosol] -> ADP [cytosol] + H+ [cytosol] + Phosphate [cytosol] + Zinc [periplasm] | several | 3.6.3.5 | NOCFIE_02853 | -
ZNabcpp: Zinc (Zn+2) transport via ABC system (periplasm) | ATP [cytosol] + H2O [cytosol] + Zinc [periplasm] -> ADP [cytosol] + H+ [cytosol] + Phosphate [cytosol] + Zinc [cytosol] | several | 3.6.3.5 | NOCFIE_01373 or (NOCFIE_01090 and NOCFIE_01091) or (NOCFIE_01090 and NOCFIE_01092) or (NOCFIE_01091 and NOCFIE_01092) or (NOCFIE_01090 and NOCFIE_01091 and NOCFIE_01092) | -
ZN2t3pp: Zinc (Zn+2) transport out via proton antiport (periplasm) | H+ [periplasm] + Zinc [cytosol] -> H+ [cytosol] + Zinc [periplasm] | several | - | NOCFIE_01077 or NOCFIE_01795 | -
Boundary reactions, extracellular space, both ways: Selenite.